AGORA2 Escherichia coli BL21DE3: Glycerophospholipid metabolism (part 2 of 2)
Organism: Escherichia coli BL21DE3
203 reactions and 71 genes.

104. isotetradecanoyl-glycerol-3-phosphate O-acyltransferase, EC 2.3.1.15
   Glycerol 3-phosphate + H+ + fa1coa,Iso-C14:0 CoA Isotetradecanoyl-CoA -> 1-isotetradecanoyl-sn-glycerol 3-phosphate (12-methyl-tridecanoyl, iso-C14) + CoA  (cytosol)
   Genes: (WP_001272796.1 or B21_RS20595) or (B21_RS15255 and B21_RS05790)

105. isotetradecanoyl-1-acylglycerol-3-phosphate O-acyltransferase, EC 2.3.1.51
   1-isotetradecanoyl-sn-glycerol 3-phosphate (12-methyl-tridecanoyl, iso-C14) + fa1coa,Iso-C14:0 CoA Isotetradecanoyl-CoA -> CoA + H+ + 1,2-diisotetradecanoyl-sn-glycerol 3-phosphate (12-methyl-tridecanoyl, iso-C14)  (cytosol)
   Genes: B21_RS15040 or WP_000965712.1

106. isotetradecanoyl-phosphatidate cytidylyltransferase, EC 2.7.7.41
   CTP + H+ + 1,2-diisotetradecanoyl-sn-glycerol 3-phosphate (12-methyl-tridecanoyl, iso-C14) -> CDP-1,2-diisotetradecanoylglycerol (12-methyl-tridecanoyl, iso-C14) + Diphosphate  (cytosol)
   Genes: B21_RS07280 or WP_000922446.1 or B21_RS00900

107. isotetradecanoyl-CDPdiacylglycerolsn-glycerol-3-phosphate 3-phosphatidyltransferase, EC 2.7.8.5
   CDP-1,2-diisotetradecanoylglycerol (12-methyl-tridecanoyl, iso-C14) + Glycerol 3-phosphate -> CMP + H+ + Phosphatidylglycerophosphate (12-methyltridecanoyl, iso-C14)  (cytosol)
   Genes: WP_001160187.1 or B21_RS07275 or B21_RS09885

108. isotetradecanoyl-Phosphatidylglycerophosphate phosphohydrolase, EC 3.1.3.27
   H2O + Phosphatidylglycerophosphate (12-methyltridecanoyl, iso-C14) -> Phosphatidylglycerol (12-methyltridecanoyl, iso-C14) + phosphate  (cytosol)
   Genes: (WP_000154044.1 or B21_RS01920) or (B21_RS06705 or WP_001256538.1)

109. isotetradecanoyl-CDPdiacylglycerol-serine O-phosphatidyltransferase, EC 2.7.8.8
   CDP-1,2-diisotetradecanoylglycerol (12-methyl-tridecanoyl, iso-C14) + L-serine -> CMP + H+ + Phosphatidylserine (12-methyl-tridecanoyl, iso-C14)  (cytosol)
   Genes: B21_RS12905

110. isotetradecanoyl-phosphatidylserine decarboxylase, EC 4.1.1.65
   H+ + Phosphatidylserine (12-methyl-tridecanoyl, iso-C14) -> CO2 + Phosphatidylethanolamine (12-methyl-tridecanoyl, iso-C14)  (cytosol)
   Genes: B21_RS21220

111. isopentadecanoyl-glycerol-3-phosphate O-acyltransferase, EC 2.3.1.15
   Glycerol 3-phosphate + H+ + fa3coa,Iso-C15:0 CoA Isopentadecanoyl-CoA -> 1-isopentadecanoyl-sn-glycerol 3-phosphate (13-methyl-tetradecanoyl, iso-C15) + CoA  (cytosol)
   Genes: (WP_001272796.1 or B21_RS20595) or (B21_RS05790 and B21_RS15255)

112. isopentadecanoyl-1-acylglycerol-3-phosphate O-acyltransferase, EC 2.3.1.51
   1-isopentadecanoyl-sn-glycerol 3-phosphate (13-methyl-tetradecanoyl, iso-C15) + fa3coa,Iso-C15:0 CoA Isopentadecanoyl-CoA -> CoA + H+ + 1,2-diisopentadecanoyl-sn-glycerol 3-phosphate (13-methyl-tetradecanoyl, iso-C15)  (cytosol)
   Genes: B21_RS15040 or WP_000965712.1

113. isopentadecanoyl-phosphatidate cytidylyltransferase, EC 2.7.7.41
   CTP + H+ + 1,2-diisopentadecanoyl-sn-glycerol 3-phosphate (13-methyl-tetradecanoyl, iso-C15) -> CDP-1,2-diisopentadecanoylglycerol (13-methyl-tetradecanoyl, iso-C15) + Diphosphate  (cytosol)
   Genes: B21_RS07280 or B21_RS00900 or WP_000922446.1

114. isopentadecanoyl-CDPdiacylglycerolsn-glycerol-3-phosphate 3-phosphatidyltransferase, EC 2.7.8.5
   CDP-1,2-diisopentadecanoylglycerol (13-methyl-tetradecanoyl, iso-C15) + Glycerol 3-phosphate -> CMP + H+ + Phosphatidylglycerophosphate (13-methyltetradecanoyl, iso-C15)  (cytosol)
   Genes: B21_RS07275 or WP_001160187.1 or B21_RS09885

115. isopentadecanoyl-Phosphatidylglycerophosphate phosphohydrolase, EC 3.1.3.27
   H2O + Phosphatidylglycerophosphate (13-methyltetradecanoyl, iso-C15) -> Phosphatidylglycerol (13-methyltetradecanoyl, iso-C15) + phosphate  (cytosol)
   Genes: (WP_000154044.1 or B21_RS01920) or (WP_001256538.1 or B21_RS06705)

116. isopentadecanoyl-CDPdiacylglycerol-serine O-phosphatidyltransferase, EC 2.7.8.8
   CDP-1,2-diisopentadecanoylglycerol (13-methyl-tetradecanoyl, iso-C15) + L-serine -> CMP + H+ + Phosphatidylserine (13-methyl-tetradecanoyl, iso-C15)  (cytosol)
   Genes: B21_RS12905

117. isopentadecanoyl-phosphatidylserine decarboxylase, EC 4.1.1.65
   H+ + Phosphatidylserine (13-methyl-tetradecanoyl, iso-C15) -> CO2 + Phosphatidylethanolamine (13-methyl-tetradecanoyl, iso-C15)  (cytosol)
   Genes: B21_RS21220

118. isohexadecanoyl-glycerol-3-phosphate O-acyltransferase, EC 2.3.1.15
   Glycerol 3-phosphate + H+ + fa6coa,Iso-C16:0 CoA Isohexadecanoyl-CoA -> 1-isohexadecanoyl-sn-glycerol 3-phosphate (14-methyl-pentadecanoyl, iso-C16) + CoA  (cytosol)
   Genes: (B21_RS20595 or WP_001272796.1) or (B21_RS05790 and B21_RS15255)

119. isohexadecanoyl-1-acylglycerol-3-phosphate O-acyltransferase, EC 2.3.1.51
   1-isohexadecanoyl-sn-glycerol 3-phosphate (14-methyl-pentadecanoyl, iso-C16) + fa6coa,Iso-C16:0 CoA Isohexadecanoyl-CoA -> CoA + H+ + 1,2-diisohexadecanoyl-sn-glycerol 3-phosphate (14-methyl-pentadecanoyl, iso-C16)  (cytosol)
   Genes: WP_000965712.1 or B21_RS15040

120. isohexadecanoyl-phosphatidate cytidylyltransferase, EC 2.7.7.41
   CTP + H+ + 1,2-diisohexadecanoyl-sn-glycerol 3-phosphate (14-methyl-pentadecanoyl, iso-C16) -> CDP-1,2-diisohexadecanoylglycerol (14-methyl-pentadecanoyl, iso-C16) + Diphosphate  (cytosol)
   Genes: B21_RS07280 or B21_RS00900 or WP_000922446.1

121. isohexadecanoyl-CDPdiacylglycerolsn-glycerol-3-phosphate 3-phosphatidyltransferase, EC 2.7.8.5
   CDP-1,2-diisohexadecanoylglycerol (14-methyl-pentadecanoyl, iso-C16) + Glycerol 3-phosphate -> CMP + H+ + Phosphatidylglycerophosphate (14-methylpentadecanoyl, iso-C16)  (cytosol)
   Genes: B21_RS09885 or WP_001160187.1 or B21_RS07275

122. isohexadecanoyl-Phosphatidylglycerophosphate phosphohydrolase, EC 3.1.3.27
   H2O + Phosphatidylglycerophosphate (14-methylpentadecanoyl, iso-C16) -> Phosphatidylglycerol (14-methylpentadecanoyl, iso-C16) + phosphate  (cytosol)
   Genes: (B21_RS01920 or WP_000154044.1) or (WP_001256538.1 or B21_RS06705)

123. isohexadecanoyl-CDPdiacylglycerol-serine O-phosphatidyltransferase, EC 2.7.8.8
   CDP-1,2-diisohexadecanoylglycerol (14-methyl-pentadecanoyl, iso-C16) + L-serine -> CMP + H+ + Phosphatidylserine (14-methyl-pentadecanoyl, iso-C16)  (cytosol)
   Genes: B21_RS12905

124. isohexadecanoyl-phosphatidylserine decarboxylase, EC 4.1.1.65
   H+ + Phosphatidylserine (14-methyl-pentadecanoyl, iso-C16) -> CO2 + Phosphatidylethanolamine (14-methyl-pentadecanoyl, iso-C16)  (cytosol)
   Genes: B21_RS21220

125. isoheptadecanoyl-glycerol-3-phosphate O-acyltransferase, EC 2.3.1.15
   Glycerol 3-phosphate + fa11coa, Iso-C17:0 CoA Isoheptadecanoyl-CoA -> 1-isoheptadecanoyl-sn-glycerol 3-phosphate (15-methyl-hexadecanoyl, iso-C17) + CoA  (cytosol)
   Genes: (B21_RS20595 or WP_001272796.1) or (B21_RS15255 and B21_RS05790)

126. isoheptadecanoyl-1-acylglycerol-3-phosphate O-acyltransferase, EC 2.3.1.51
   1-isoheptadecanoyl-sn-glycerol 3-phosphate (15-methyl-hexadecanoyl, iso-C17) + fa11coa, Iso-C17:0 CoA Isoheptadecanoyl-CoA -> CoA + 1,2-diisoheptadecanoyl-sn-glycerol 3-phosphate (15-methyl-hexadecanoyl, iso-C17)  (cytosol)
   Genes: B21_RS15040 or WP_000965712.1

127. isoheptadecanoyl-phosphatidate cytidylyltransferase, EC 2.7.7.41
   CTP + H+ + 1,2-diisoheptadecanoyl-sn-glycerol 3-phosphate (15-methyl-hexadecanoyl, iso-C17) -> CDP-1,2-diisoheptadecanoylglycerol (15-methyl-hexadecanoyl, iso-C17) + Diphosphate  (cytosol)
   Genes: B21_RS00900 or WP_000922446.1 or B21_RS07280

128. isoheptadecanoyl-CDPdiacylglycerolsn-glycerol-3-phosphate 3-phosphatidyltransferase, EC 2.7.8.5
   CDP-1,2-diisoheptadecanoylglycerol (15-methyl-hexadecanoyl, iso-C17) + Glycerol 3-phosphate -> CMP + H+ + Phosphatidylglycerophosphate (15-methyl-hexadecanoyl, iso-C17)  (cytosol)
   Genes: WP_001160187.1 or B21_RS07275 or B21_RS09885

129. isoheptadecanoyl-Phosphatidylglycerophosphate phosphohydrolase, EC 3.1.3.27
   H2O + Phosphatidylglycerophosphate (15-methyl-hexadecanoyl, iso-C17) -> Phosphatidylglycerol (15-methyl-hexadecanoyl, iso-C17) + phosphate  (cytosol)
   Genes: (WP_000154044.1 or B21_RS01920) or (B21_RS06705 or WP_001256538.1)

130. isoheptadecanoyl-CDPdiacylglycerol-serine O-phosphatidyltransferase, EC 2.7.8.8
   CDP-1,2-diisoheptadecanoylglycerol (15-methyl-hexadecanoyl, iso-C17) + L-serine -> CMP + H+ + Phosphatidylserine (15-methyl-hexadecanoyl, iso-C17)  (cytosol)
   Genes: B21_RS12905

131. isoheptadecanoyl-phosphatidylserine decarboxylase, EC 4.1.1.65
   H+ + Phosphatidylserine (15-methyl-hexadecanoyl, iso-C17) -> CO2 + Phosphatidylethanolamine (15-methyl-hexadecanoyl, iso-C17)  (cytosol)
   Genes: B21_RS21220

132. Glycerol-3-Phosphate Dehydrogenase (NAD), EC 1.1.1.94
   Glycerol 3-phosphate + NAD+ <-> Dihydroxyacetone phosphate + H+ + NADH  (cytosol)
   Genes: B21_RS18120 or B21_RS18120

133. Alkaline Phosphatase, EC 3.1.3.1
   Dihydroxyacetone phosphate + H2O -> glycerone + phosphate  (cytosol)
   Genes: WP_001301326.1 or B21_RS01735

134. Acyl-CoA:glycerone-phosphate O-acyltransferase
   Acyl coenzyme A + Dihydroxyacetone phosphate <-> 1-acylglycerone 3-phosphate(2-) + CoA + H+  (cytosol)
   Genes: WP_001122777.1 or B21_RS20425

135. glycerol-3-phosphate dehydrogenase (NADP), EC 1.1.1.94
   Glycerol 3-phosphate + NADP+ -> Dihydroxyacetone phosphate + H+ + NADPH  (cytosol)
   Genes: B21_RS18120 or B21_RS18120

136. glycerol-3-phosphate dehydrogenase (ubiquinone-8), EC 1.1.99.5
   Glycerol 3-phosphate + Ubiquinone-8 -> Dihydroxyacetone phosphate + Ubiquinol-8  (cytosol)
   Genes: (B21_RS17095 or WP_000448135.1) or ((B21_RS11245 or WP_000857257.1) and (B21_RS11250 or WP_001209902.1))

137. glycerol-3-phosphate dehydrogenase (menaquinone-8), EC 1.1.99.5
   Glycerol 3-phosphate + Menaquinone 8 -> Dihydroxyacetone phosphate + Menaquinol 8  (cytosol)
   Genes: (B21_RS17095 or WP_000448135.1) or ((WP_000857257.1 or B21_RS11245) and (WP_001209902.1 or B21_RS11250))

138. glycerol-3-phosphate dehydrogenase (demethylmenaquinone-8), EC 1.1.99.5
   2-Demethylmenaquinone 8 + Glycerol 3-phosphate -> 2-Demethylmenaquinol 8 + Dihydroxyacetone phosphate  (cytosol)
   Genes: (B21_RS17095 or WP_000448135.1) or ((B21_RS11250 or WP_001209902.1) and (WP_000857257.1 or B21_RS11245))

139. glycerol 3 phosphate dehydrogenase FAD irreversible
   FAD + Glycerol 3-phosphate -> Dihydroxyacetone phosphate + FADH2  (cytosol)
   Genes: (B21_RS11250 or WP_001209902.1) or (WP_000448135.1 or B21_RS17095) or (B21_RS11245 or WP_000857257.1)

140. Phosphatidylserine syntase (n-C14:0), EC 2.7.8.8
   CDP-1,2-ditetradecanoylglycerol + L-serine -> CMP + H+ + phosphatidylserine (ditetradecanoyl, n-C14:0)  (cytosol)
   Genes: B21_RS12905

141. Phosphatidylserine decarboxylase (n-C14:0), EC 4.1.1.65
   H+ + phosphatidylserine (ditetradecanoyl, n-C14:0) -> CO2 + phosphatidylethanolamine (ditetradecanoyl, n-C14:0)  (cytosol)
   Genes: B21_RS21220

142. N-Acyl-L-amino-acid amidohydrolase
   N-Acyl-L-amino acid + H2O <-> R total + H+ + L-2-Amino acid  (cytosol)
   Genes: WP_001277801.1

143. 6-carboxyhexanoate-CoA ligase, EC 6.2.1.14
   ATP + CoA + Pimelate -> AMP + Pimeloyl-CoA + Diphosphate  (cytosol)

144. diacylglycerol kinase (n-C12:0), EC 2.7.1.107
   1,2-Diacyl-sn-glycerol (didodecanoyl, n-C12:0) + ATP -> ADP + H+ + 1,2-didodecanoyl-sn-glycerol 3-phosphate  (cytosol)
   Genes: B21_RS20600 or WP_000002907.1

145. diacylglycerol kinase (n-C14:0), EC 2.7.1.107
   1,2-Diacyl-sn-glycerol (ditetradecanoyl, n-C14:0) + ATP -> ADP + H+ + 1,2-ditetradecanoyl-sn-glycerol 3-phosphate  (cytosol)
   Genes: B21_RS20600 or WP_000002907.1

146. diacylglycerol kinase (n-C14:1), EC 2.7.1.107
   1,2-Diacyl-sn-glycerol (ditetradec-7-enoyl, n-C14:1) + ATP -> ADP + H+ + 1,2-ditetradec-7-enoyl-sn-glycerol 3-phosphate  (cytosol)
   Genes: WP_000002907.1 or B21_RS20600

147. diacylglycerol kinase (n-C16:0), EC 2.7.1.107
   1,2-Diacyl-sn-glycerol (dihexadecanoyl, n-C16:0) + ATP -> ADP + H+ + 1,2-dihexadecanoyl-sn-glycerol 3-phosphate  (cytosol)
   Genes: B21_RS20600 or WP_000002907.1

148. diacylglycerol kinase (n-C16:1), EC 2.7.1.107
   1,2-Diacyl-sn-glycerol (dihexadec-9-enoyl, n-C16:1) + ATP -> ADP + H+ + 1,2-dihexadec-9-enoyl-sn-glycerol 3-phosphate  (cytosol)
   Genes: WP_000002907.1 or B21_RS20600

149. diacylglycerol kinase (n-C18:0), EC 2.7.1.107
   1,2-Diacyl-sn-glycerol (dioctadecanoyl, n-C18:0) + ATP -> ADP + H+ + 1,2-dioctadecanoyl-sn-glycerol 3-phosphate  (cytosol)
   Genes: B21_RS20600 or WP_000002907.1

150. diacylglycerol kinase (n-C18:1), EC 2.7.1.107
   1,2-Diacyl-sn-glycerol (dioctadec-11-enoyl, n-C18:1) + ATP -> ADP + H+ + 1,2-dioctadec-11-enoyl-sn-glycerol 3-phosphate  (cytosol)
   Genes: WP_000002907.1 or B21_RS20600

151. Ethanolamine-Phosphate Cytidylyltransferase, EC 2.7.7.14
   (2-Aminoethyl)phosphonate + CTP + H+ -> CMP-2-aminoethylphosphonate + Diphosphate  (cytosol)
   Genes: B21_RS03075

152. Glycerophosphodiester Phosphodiesterase (Glycerophosphocholine), EC 3.1.4.2, 3.1.4.46
   sn-Glycero-3-phosphocholine + H2O -> Choline + Glycerol 3-phosphate + H+  (cytosol)
   Genes: (B21_RS17205 or WP_000073599.1 or WP_000779102.1) or B21_RS11235

153. Choline dehydrogenase (NADP)
   Choline + NADP+ <-> betaine aldehyde + H+ + NADPH  (cytosol)
   Genes: B21_RS07645 or WP_001058802.1 or B21_RS21770 or B21_RS18005 or WP_001301151.1 or B21_RS01485 or WP_000645220.1 or B21_RS06480

154. Phosphatidylcholine:Sterol O-Acyltransferase, EC 2.3.1.43
   cholesterol + Phosphatidylcholine -> lysophosphatidylcholine + cholesterol ester  (cytosol)
   Genes: WP_000118797.1 or WP_000524970.1 or B21_RS04010

155. Lysolecithin 2,3-acylmutase
   2-Acyl-Sn-Glycero-3-Phosphocholine <-> lysophosphatidylcholine  (cytosol)
   Genes: WP_000071134.1 or B21_RS15840

156. anteisoheptadecanoyl-Diacylglycerol kinase, EC 2.7.1.107
   1,2-Dianteisoheptadecanoyl-sn-glycerol + ATP -> ADP + H+ + 1,2-dianteisoheptadecanoyl-sn-glycerol 3-phosphate (14-methyl-hexadecanoyl, anteiso-C17)  (cytosol)
   Genes: B21_RS20600 or WP_000002907.1

157. anteisopentadecanoyl-Diacylglycerol kinase, EC 2.7.1.107
   1,2-Dianteisopentadecanoyl-sn-glycerol + ATP -> ADP + H+ + 1,2-dianteisopentadecanoyl-sn-glycerol 3-phosphate (12-methyl-tetradecanoyl, anteiso-C15)  (cytosol)
   Genes: B21_RS20600 or WP_000002907.1

158. isoheptadecanoyl-Diacylglycerol kinase, EC 2.7.1.107
   1,2-Diisoheptadecanoyl-sn-glycerol + ATP -> ADP + H+ + 1,2-diisoheptadecanoyl-sn-glycerol 3-phosphate (15-methyl-hexadecanoyl, iso-C17)  (cytosol)
   Genes: B21_RS20600 or WP_000002907.1

159. isohexadecanoyl-Diacylglycerol kinase, EC 2.7.1.107
   1,2-Diisohexadecanoyl-sn-glycerol + ATP -> ADP + H+ + 1,2-diisohexadecanoyl-sn-glycerol 3-phosphate (14-methyl-pentadecanoyl, iso-C16)  (cytosol)
   Genes: WP_000002907.1 or B21_RS20600

160. isopentadecanoyl-Diacylglycerol kinase, EC 2.7.1.107
   1,2-Diisopentadecanoyl-sn-glycerol + ATP -> ADP + H+ + 1,2-diisopentadecanoyl-sn-glycerol 3-phosphate (13-methyl-tetradecanoyl, iso-C15)  (cytosol)
   Genes: B21_RS20600 or WP_000002907.1

161. isotetradecanoyl-Diacylglycerol kinase, EC 2.7.1.107
   1,2-Diisotetradecanoyl-sn-glycerol + ATP -> ADP + H+ + 1,2-diisotetradecanoyl-sn-glycerol 3-phosphate (12-methyl-tridecanoyl, iso-C14)  (cytosol)
   Genes: B21_RS20600 or WP_000002907.1

162. Lysophospholipase L1 (2-acylglycerophosphoethanolamine, n-C12:0), EC 3.1.1.5
   1-Acyl-sn-glycero-3-phosphoethanolamine (n-C12:0) + H2O -> laurate + sn-Glycero-3-phosphoethanolamine + H+  (cytosol)
   Genes: B21_RS19375 or WP_000487654.1

163. Glycerophosphodiester phosphodiesterase (Glycerophosphoethanolamine), EC 3.1.4.46
   sn-Glycero-3-phosphoethanolamine + H2O -> Ethanolamine + Glycerol 3-phosphate + H+  (cytosol)
   Genes: (B21_RS17205 or WP_000779102.1 or WP_000073599.1) or B21_RS11235

164. Lysophospholipase L1 (2-acylglycerophosphoethanolamine, n-C14:0), EC 3.1.1.5
   1-Acyl-sn-glycero-3-phosphoethanolamine (n-C14:0) + H2O -> sn-Glycero-3-phosphoethanolamine + H+ + tetradecanoate (n-C14:0)  (cytosol)
   Genes: B21_RS19375 or WP_000487654.1

165. Lysophospholipase L1 (2-acylglycerophosphoethanolamine, n-C14:1), EC 3.1.1.5
   1-Acyl-sn-glycero-3-phosphoethanolamine (n-C14:1) + H2O -> sn-Glycero-3-phosphoethanolamine + H+ + tetradecenoate (n-C14:1)  (cytosol)
   Genes: B21_RS19375 or WP_000487654.1

166. Lysophospholipase L1 (2-acylglycerophosphoethanolamine, n-C16:0), EC 3.1.1.5
   1-Acyl-sn-glycero-3-phosphoethanolamine (n-C16:0) + H2O -> sn-Glycero-3-phosphoethanolamine + H+ + Hexadecanoate (n-C16:0)  (cytosol)
   Genes: WP_000487654.1 or B21_RS19375

167. Lysophospholipase L1 (2-acylglycerophosphoethanolamine, n-C16:1), EC 3.1.1.5
   1-Acyl-sn-glycero-3-phosphoethanolamine (n-C16:1) + H2O -> sn-Glycero-3-phosphoethanolamine + H+ + Hexadecenoate (n-C16:1)  (cytosol)
   Genes: B21_RS19375 or WP_000487654.1

168. Lysophospholipase L1 (2-acylglycerophosphoethanolamine, n-C18:0), EC 3.1.1.5
   1-Acyl-sn-glycero-3-phosphoethanolamine (n-C18:0) + H2O -> sn-Glycero-3-phosphoethanolamine + H+ + octadecanoate (n-C18:0)  (cytosol)
   Genes: B21_RS19375 or WP_000487654.1

169. Lysophospholipase L1 (2-acylglycerophosphoethanolamine, n-C18:1), EC 3.1.1.5
   1-Acyl-sn-glycero-3-phosphoethanolamine (n-C18:1) + H2O -> sn-Glycero-3-phosphoethanolamine + H+ + octadecenoate (n-C18:1)  (cytosol)
   Genes: B21_RS19375 or WP_000487654.1

170. Lysophospholipase L1 (2-acylglycerophosphoglycerol, n-C12:0), EC 3.1.1.5
   1-Acyl-sn-glycero-3-phosphoglycerol (n-C12:0) + H2O -> laurate + Glycerophosphoglycerol + H+  (cytosol)
   Genes: WP_000487654.1 or B21_RS19375

171. Glycerophosphodiester phosphodiesterase (Glycerophosphoglycerol), EC 3.1.4.46
   Glycerophosphoglycerol + H2O -> Glycerol 3-phosphate + Glycerol + H+  (cytosol)
   Genes: (B21_RS17205 or WP_000779102.1 or WP_000073599.1) or B21_RS11235

172. Lysophospholipase L1 (2-acylglycerophosphoglycerol, n-C14:0), EC 3.1.1.5
   1-Acyl-sn-glycero-3-phosphoglycerol (n-C14:0) + H2O -> Glycerophosphoglycerol + H+ + tetradecanoate (n-C14:0)  (cytosol)
   Genes: B21_RS19375 or WP_000487654.1

173. Lysophospholipase L1 (2-acylglycerophosphoglycerol, n-C14:1), EC 3.1.1.5
   1-Acyl-sn-glycero-3-phosphoglycerol (n-C14:1) + H2O -> Glycerophosphoglycerol + H+ + tetradecenoate (n-C14:1)  (cytosol)
   Genes: WP_000487654.1 or B21_RS19375

174. Lysophospholipase L1 (2-acylglycerophosphoglycerol, n-C16:0), EC 3.1.1.5
   1-Acyl-sn-glycero-3-phosphoglycerol (n-C16:0) + H2O -> Glycerophosphoglycerol + H+ + Hexadecanoate (n-C16:0)  (cytosol)
   Genes: WP_000487654.1 or B21_RS19375

175. Lysophospholipase L1 (2-acylglycerophosphoglycerol, n-C16:1), EC 3.1.1.5
   1-Acyl-sn-glycero-3-phosphoglycerol (n-C16:1) + H2O -> Glycerophosphoglycerol + H+ + Hexadecenoate (n-C16:1)  (cytosol)
   Genes: WP_000487654.1 or B21_RS19375

176. Lysophospholipase L1 (2-acylglycerophosphoglycerol, n-C18:0), EC 3.1.1.5
   1-Acyl-sn-glycero-3-phosphoglycerol (n-C18:0) + H2O -> Glycerophosphoglycerol + H+ + octadecanoate (n-C18:0)  (cytosol)
   Genes: WP_000487654.1 or B21_RS19375

177. Lysophospholipase L1 (2-acylglycerophosphoglycerol, n-C18:1), EC 3.1.1.5
   1-Acyl-sn-glycero-3-phosphoglycerol (n-C18:1) + H2O -> Glycerophosphoglycerol + H+ + octadecenoate (n-C18:1)  (cytosol)
   Genes: WP_000487654.1 or B21_RS19375

178. Lysophospholipase L2 (2-acylglycerophosphotidate, n-C12:0), EC 3.1.1.5
   2-dodecanoyl-sn-glycerol 3-phosphate + H2O -> laurate + Glycerol 3-phosphate + 2 H+  (cytosol)
   Genes: B21_RS19375 or WP_000487654.1

179. Lysophospholipase L2 (2-acylglycerophosphotidate, n-C14:0), EC 3.1.1.5
   2-tetradecanoyl-sn-glycerol 3-phosphate + H2O -> Glycerol 3-phosphate + 2 H+ + tetradecanoate (n-C14:0)  (cytosol)
   Genes: B21_RS19375 or WP_000487654.1

180. Lysophospholipase L2 (2-acylglycerophosphotidate, n-C14:1), EC 3.1.1.5
   2-tetradec-7-enoyl-sn-glycerol 3-phosphate + H2O -> Glycerol 3-phosphate + 2 H+ + tetradecenoate (n-C14:1)  (cytosol)
   Genes: WP_000487654.1 or B21_RS19375

181. Lysophospholipase L2 (2-acylglycerophosphotidate, n-C16:0), EC 3.1.1.5
   2-hexadecanoyl-sn-glycerol 3-phosphate + H2O -> Glycerol 3-phosphate + 2 H+ + Hexadecanoate (n-C16:0)  (cytosol)
   Genes: WP_000487654.1 or B21_RS19375

182. Lysophospholipase L2 (2-acylglycerophosphotidate, n-C16:1), EC 3.1.1.5
   2-hexadec-9-enoyl-sn-glycerol 3-phosphate + H2O -> Glycerol 3-phosphate + 2 H+ + Hexadecenoate (n-C16:1)  (cytosol)
   Genes: WP_000487654.1 or B21_RS19375

183. Lysophospholipase L2 (2-acylglycerophosphotidate, n-C18:0), EC 3.1.1.5
   2-octadecanoyl-sn-glycerol 3-phosphate + H2O -> Glycerol 3-phosphate + 2 H+ + octadecanoate (n-C18:0)  (cytosol)
   Genes: B21_RS19375 or WP_000487654.1

184. Lysophospholipase L2 (2-acylglycerophosphotidate, n-C18:1), EC 3.1.1.5
   2-octadec-11-enoyl-sn-glycerol 3-phosphate + H2O -> Glycerol 3-phosphate + 2 H+ + octadecenoate (n-C18:1)  (cytosol)
   Genes: B21_RS19375 or WP_000487654.1

185. Lysophospholipase L2 (2-acylglycerophosphoethanolamine, n-C12:0), EC 3.1.1.5
   2-Acyl-sn-glycero-3-phosphoethanolamine (n-C12:0) + H2O -> laurate + sn-Glycero-3-phosphoethanolamine + H+  (cytosol)
   Genes: B21_RS19375 or WP_000487654.1

186. Lysophospholipase L2 (2-acylglycerophosphoethanolamine, n-C14:0), EC 3.1.1.5
   2-Acyl-sn-glycero-3-phosphoethanolamine (n-C14:0) + H2O -> sn-Glycero-3-phosphoethanolamine + H+ + tetradecanoate (n-C14:0)  (cytosol)
   Genes: WP_000487654.1 or B21_RS19375

187. Lysophospholipase L2 (2-acylglycerophosphoethanolamine, n-C14:1), EC 3.1.1.5
   2-Acyl-sn-glycero-3-phosphoethanolamine (n-C14:1) + H2O -> sn-Glycero-3-phosphoethanolamine + H+ + tetradecenoate (n-C14:1)  (cytosol)
   Genes: WP_000487654.1 or B21_RS19375

188. Lysophospholipase L2 (2-acylglycerophosphoethanolamine, n-C16:0), EC 3.1.1.5
   2-Acyl-sn-glycero-3-phosphoethanolamine (n-C16:0) + H2O -> sn-Glycero-3-phosphoethanolamine + H+ + Hexadecanoate (n-C16:0)  (cytosol)
   Genes: WP_000487654.1 or B21_RS19375

189. Lysophospholipase L2 (2-acylglycerophosphoethanolamine, n-C16:1), EC 3.1.1.5
   2-Acyl-sn-glycero-3-phosphoethanolamine (n-C16:1) + H2O -> sn-Glycero-3-phosphoethanolamine + H+ + Hexadecenoate (n-C16:1)  (cytosol)
   Genes: B21_RS19375 or WP_000487654.1

190. Lysophospholipase L2 (2-acylglycerophosphoethanolamine, n-C18:0), EC 3.1.1.5
   2-Acyl-sn-glycero-3-phosphoethanolamine (n-C18:0) + H2O -> sn-Glycero-3-phosphoethanolamine + H+ + octadecanoate (n-C18:0)  (cytosol)
   Genes: B21_RS19375 or WP_000487654.1

191. Lysophospholipase L2 (2-acylglycerophosphoethanolamine, n-C18:1), EC 3.1.1.5
   2-Acyl-sn-glycero-3-phosphoethanolamine (n-C18:1) + H2O -> sn-Glycero-3-phosphoethanolamine + H+ + octadecenoate (n-C18:1)  (cytosol)
   Genes: WP_000487654.1 or B21_RS19375

192. Lysophospholipase L2 (2-acylglycerophosphoglycerol, n-C12:0), EC 3.1.1.5
   2-Acyl-sn-glycero-3-phosphoglycerol (n-C12:0) + H2O -> laurate + Glycerophosphoglycerol + H+  (cytosol)
   Genes: B21_RS19375 or WP_000487654.1

193. Lysophospholipase L2 (2-acylglycerophosphoglycerol, n-C14:0), EC 3.1.1.5
   2-Acyl-sn-glycero-3-phosphoglycerol (n-C14:0) + H2O -> Glycerophosphoglycerol + H+ + tetradecanoate (n-C14:0)  (cytosol)
   Genes: B21_RS19375 or WP_000487654.1

194. Lysophospholipase L2 (2-acylglycerophosphoglycerol, n-C14:1), EC 3.1.1.5
   2-Acyl-sn-glycero-3-phosphoglycerol (n-C14:1) + H2O -> Glycerophosphoglycerol + H+ + tetradecenoate (n-C14:1)  (cytosol)
   Genes: B21_RS19375 or WP_000487654.1

195. Lysophospholipase L2 (2-acylglycerophosphoglycerol, n-C16:0), EC 3.1.1.5
   2-Acyl-sn-glycero-3-phosphoglycerol (n-C16:0) + H2O -> Glycerophosphoglycerol + H+ + Hexadecanoate (n-C16:0)  (cytosol)
   Genes: B21_RS19375 or WP_000487654.1

196. Lysophospholipase L2 (2-acylglycerophosphoglycerol, n-C16:1), EC 3.1.1.5
   2-Acyl-sn-glycero-3-phosphoglycerol (n-C16:1) + H2O -> Glycerophosphoglycerol + H+ + Hexadecenoate (n-C16:1)  (cytosol)
   Genes: WP_000487654.1 or B21_RS19375

197. Lysophospholipase L2 (2-acylglycerophosphoglycerol, n-C18:0), EC 3.1.1.5
   2-Acyl-sn-glycero-3-phosphoglycerol (n-C18:0) + H2O -> Glycerophosphoglycerol + H+ + octadecanoate (n-C18:0)  (cytosol)
   Genes: B21_RS19375 or WP_000487654.1

198. Lysophospholipase L2 (2-acylglycerophosphoglycerol, n-C18:1), EC 3.1.1.5
   2-Acyl-sn-glycero-3-phosphoglycerol (n-C18:1) + H2O -> Glycerophosphoglycerol + H+ + octadecenoate (n-C18:1)  (cytosol)
   Genes: B21_RS19375 or WP_000487654.1

199. Serine-phosphoethanolamine ethanolaminephosphohydrolase
   H2O + Serine phosphoethanolamine <-> O-phosphonatoethanaminium(1-) + H+ + L-serine  (cytosol)
   Genes: B21_RS15110

200. Phosphoethanolamine Cytidyltransferase, EC 2.7.7.14
   CTP + O-phosphonatoethanaminium(1-) + H+ -> CDP-ethanolamine(1-) + Diphosphate  (cytosol)
   Genes: B21_RS03075

201. Alkyl Acylglycerol Phosphoethanolamine Transferase
   1-alkyl 2-acylglycerol + CDP-ethanolamine(1-) + H+ -> 1-alkyl 2-acylglycerol 3-phosphoethanolamine + CMP + H2O  (cytosol)
   Genes: B21_RS00460 or WP_000964131.1

202. S-Adenosyl-L-Methionine:Ethanolamine-Phosphate N-Methyltransferase, EC 2.1.1.103
   S-Adenosyl-L-methionine + O-phosphonatoethanaminium(1-) <-> N-methylethanolaminium phosphate(1-) + S-Adenosyl-L-homocysteine + H+  (cytosol)
   Genes: WP_000139084.1

203. CTP:N-methylethanolamine-phosphate cytidylyltransferase
   N-methylethanolaminium phosphate(1-) + CTP + H+ <-> CDP-N-methylethanolamine + Diphosphate  (cytosol)
   Genes: B21_RS13555 or WP_000246144.1